AGORA 1.03 Bacteroides sp. 2_1_7: Fatty acid oxidation
Organism: Bacteroides sp. 2_1_7
3 reactions and 14 genes.

1. Acetyl Coenzyme A Carboxylase (ACCOAC), EC 6.4.1.2
   Acetyl-CoA + ATP + Bicarbonate -> ADP + H+ + Malonyl-CoA + phosphate  (cytosol)
   Genes: 457388.5.peg.149 or 457388.5.peg.3528 or 457388.5.peg.4155

2. Malonyl Coenzyme A-Acp Transacylase (MCOATA), EC 2.3.1.-, 2.3.1.0, 2.3.1.39
   acyl carrier protein + Malonyl-CoA <-> CoA + Malonyl-[acyl-carrier protein]  (cytosol)
   Genes: 457388.5.peg.3276

3. Acetyl Coenzyme A Acp Transacylase (ACOATA), EC 2.3.1.-, 2.3.1.179, 2.3.1.180
   acyl carrier protein + Acetyl-CoA <-> Acetyl-ACP + CoA  (cytosol)
   Genes: (457388.5.peg.1013 and 457388.5.peg.1871 and 457388.5.peg.1873 and 457388.5.peg.3919) or (457388.5.peg.1909 and 457388.5.peg.3919) or (457388.5.peg.2529 and 457388.5.peg.3919) or (457388.5.peg.2729 and 457388.5.peg.3919) or (457388.5.peg.3639 and 457388.5.peg.3919) or (457388.5.peg.3919 and 457388.5.peg.829) or (457388.5.peg.3919 and 457388.5.peg.844)